Gut microbiome atlas model msp_0203: Ubiquinone and other terpenoid-quinone biosynthesis
Organism: Negativibacillus massiliensis (metagenomic species pangenome msp_0203)
14 reactions.
The model file names no subsystems; reactions are grouped by the subsystem or pathway that their identifiers have in BiGG, VMH, KEGG or MetaCyc, so a group may be only a fragment of its pathway.

1. L-Tyrosine:2-oxoglutarate aminotransferase, EC 2.6.1.1, 2.6.1.1, 2.6.1.9, 2.6.1.5, 2.6.1.57, 2.6.1.9
   2-Oxoglutarate + L-Tyrosine <=> L-Glutamate + p-hydroxyphenylpyruvate  (cytosol)

2. 4-Hydroxyphenylpyruvate:oxygen oxidoreductase, EC 1.13.11.27
   O2 + p-hydroxyphenylpyruvate => CO2 + Homogentisate  (cytosol)

3. Chorismate hydroxymutase, EC 5.4.4.2, 5.4.99.6
   Chorismate <=> Isochorismate  (cytosol)

4. 2-succinyl-5-enolpyruvyl-6-hydroxy-3-cyclohexene-1-carboxylate, EC 2.2.1.9
   2-Oxoglutarate + H+ + Isochorismate => CO2 + 2-Succinyl-5-enolpyruvyl-6-hydroxy-3-cyclohexene-1-carboxylate  (cytosol)

5. 2-succinyl-6-hydroxy-2,4-cyclohexadiene-1-carboxylate synthase, EC 4.2.99.20
   2-Succinyl-5-enolpyruvyl-6-hydroxy-3-cyclohexene-1-carboxylate => Pyruvate + SHCHC  (cytosol)

6. O-succinylbenzoate-CoA synthase, EC 4.2.1.-, 4.2.1.113
   SHCHC => H2O + Succinylbenzoate  (cytosol)

7. 2-octaprenyl-6-hydroxyphenol methylase, EC 2.1.1.64
   S-Adenosyl-L-methionine + 2-Octaprenyl-6-hydroxyphenol => S-Adenosyl-homocysteine + H+ + 2-Octaprenyl-6-methoxyphenol  (cytosol)

8. 3-demethylubiquinone-9 3-o-methyltransferase, EC 2.1.1.64
   S-Adenosyl-L-methionine + 2-Octaprenyl-3-methyl-5-hydroxy-6-methoxy-1,4-benzoquinone <=> S-Adenosyl-homocysteine + Ubiquinone-8  (cytosol)

9. S-adenosyl-L-methionine:3-polyprenylcatechol 1-O-methyltransferase, EC 2.1.1.-
   S-Adenosyl-L-methionine + 3-Polyprenylcatechol <=> S-Adenosyl-homocysteine + 2-Polyprenyl-6-methoxyphenol  (cytosol)

10. rxn03397, EC 2.1.1.-
   S-Adenosyl-L-methionine + 2-Octaprenyl-6-methoxy-1,4-benzoquinone => S-Adenosyl-homocysteine + H+ + 2-Octaprenyl-3-methyl-6-methoxy-1,4-benzoquinone  (cytosol)

11. rxn04674, EC 2.1.1.-
   S-Adenosyl-L-methionine + Demethylphylloquinone => S-Adenosyl-homocysteine + H+ + Vitamin K1  (cytosol)

12. S-adenosyl-L-methionine:gamma-tocopherol 5-O-methyltransferase, EC 2.1.1.95
   S-Adenosyl-L-methionine + gamma-Tocopherol => S-Adenosyl-homocysteine + H+ + Vitamin E  (cytosol)

13. s-adenosylmethione:2-demethylmenaquinol methyltransferase, EC 2.1.1.-
   S-Adenosyl-L-methionine + H+ + 2dmmq7 => S-Adenosyl-homocysteine + mql7  (cytosol)

14. rxn07335, EC 2.1.1.95
   S-Adenosyl-L-methionine + delta-Tocopherol => S-Adenosyl-homocysteine + H+ + beta-Tocopherol  (cytosol)